A KEGG organism pathway
Organism: Streptococcus agalactiae 2-22 (serotype Ib) (Prokaryotes > Bacteria > Bacilli > Streptococcus)
Projected from a reference pathway through KEGG orthologs, so not all of it need apply to this organism.

Genes:
  secE (GBS222_1671): preprotein translocase subunit SecE [K03073]
  secG (GBS222_1231): protein-export protein SecG [K03075]
  secY (GBS222_0229): preprotein translocase SecY [K03076]
  yajC (GBS222_1577): preprotein translocase subunit YajC [K03210]
  GBS222_0163: membrane protein oxaA, putative [K03217]
  GBS222_1340: OxaA-like protein precursor [K03217]
  secA (GBS222_1200): preprotein translocase secA [K03070; EC 7.4.2.8]
  secA (GBS222_1413): preprotein translocase SecA subunit [K03070; EC 7.4.2.8]
  ftsY (GBS222_0601): signal recognition particle and to cell division protein FtsY [K03110]
  ffh (GBS222_0825): signal recognition particle chain Ffh [K03106; EC 3.6.5.4]

Name of this pathway: Bacterial secretion system - Streptococcus agalactiae 2-22 (serotype Ib)
KEGG pathway sagl03070
Class: Environmental Information Processing > Membrane transport

Gram-negative bacteria secrete a wide range of proteins whose functions include biogenesis of organelles, such as pilli and flagella, nutrient acquisition, virulence, and efflux of drugs and other toxins. Six distinct secretion systems have been shown to mediate protein export through the inner and outer membranes of Gram-negative bacteria. These pathways are highly conserved throughout the Gram-negative bacterial species. In Gram-positive bacteria, secreted proteins are commonly translocated across the single membrane by the Sec pathway or the two-arginine (Tat) pathway.
